Glycerophospholipid metabolism in an organism or community that the file does not name
Subsystem of bin29.mdl (vicru93/Community-scale-metabolic-modelling-in-AD), a genome-scale metabolic model of an organism or community that the file does not name. It holds 84 reactions and 23 genes.
The model file names no subsystems; reactions are grouped by the subsystem or pathway that their identifiers have in BiGG, VMH, KEGG or MetaCyc, so a group may be only a fragment of its pathway.

1. Lysophospholipase L1 (2-acylglycerophosphoethanolamine, n-C16:1) (periplasm) (rxn08807_c0), EC 3.1.1.5
   H2O + 1-Acyl-sn-glycero-3-phosphoethanolamine hexadec-9-enoyl <-> H+ + Glycerophosphoethanolamine + hexadecenoate  (cytosol)
   Genes: bin29.fa_assembly.RAST.CDS.296
   MetaNetX MNXR142314

2. Lysophospholipase L2 (2-acylglycerophosphoethanolamine, n-C12:0) (rxn08838_c0), EC 3.1.1.5
   H2O + 2-Acyl-sn-glycero-3-phosphoethanolamine dodecanoyl <-> H+ + Glycerophosphoethanolamine + ddca  (cytosol)
   Genes: bin29.fa_assembly.RAST.CDS.296
   MetaNetX MNXR142324

3. Lysophospholipase L1 (2-acylglycerophosphoethanolamine, n-C18:1) (periplasm) (rxn08809_c0), EC 3.1.1.5
   H2O + L-2-Lysophosphatidylethanolamine <-> H+ + Glycerophosphoethanolamine + octadecenoate  (cytosol)
   Genes: bin29.fa_assembly.RAST.CDS.296
   MetaNetX MNXR142316

4. Lysophospholipase L2 (2-acylglycerophosphoethanolamine, n-C16:0) (rxn08841_c0), EC 3.1.1.5
   H2O + 2-Acyl-sn-glycero-3-phosphoethanolamine (n-C16:0) <-> H+ + Palmitate + Glycerophosphoethanolamine  (cytosol)
   Genes: bin29.fa_assembly.RAST.CDS.296
   MetaNetX MNXR142327

5. Lysophospholipase L1 (2-acylglycerophosphotidate, n-C16:0) (periplasm) (rxn08799_c0), EC 3.1.1.5
   H2O + 1-hexadecanoyl-sn-glycerol 3-phosphate <-> 2 H+ + Glycerol-3-phosphate + Palmitate  (cytosol)
   Genes: bin29.fa_assembly.RAST.CDS.296
   MetaNetX MNXR101144

6. Lysophospholipase L2 (2-acylglycerophosphotidate, n-C12:0) (rxn08817_c0), EC 3.1.1.5
   H2O + 2-dodecanoyl-sn-glycerol 3-phosphate <-> 2 H+ + Glycerol-3-phosphate + ddca  (cytosol)
   Genes: bin29.fa_assembly.RAST.CDS.296
   MetaNetX MNXR135861

7. Lysophospholipase L1 (2-acylglycerophosphotidate, n-C12:0) (periplasm) (rxn08796_c0), EC 3.1.1.5
   H2O + 1-dodecanoyl-sn-glycerol 3-phosphate <-> H+ + Glycerol-3-phosphate + ddca  (cytosol)
   Genes: bin29.fa_assembly.RAST.CDS.296
   MetaNetX MNXR135842

8. Lysophospholipase L2 (2-acylglycerophosphotidate, n-C18:1) (rxn08823_c0), EC 3.1.1.5
   H2O + 2-octadec-11-enoyl-sn-glycerol 3-phosphate <-> 2 H+ + Glycerol-3-phosphate + octadecenoate  (cytosol)
   Genes: bin29.fa_assembly.RAST.CDS.296
   MetaNetX MNXR135865

9. Lysophospholipase L1 (2-acylglycerophosphotidate, n-C18:1) (periplasm) (rxn08802_c0), EC 3.1.1.5
   H2O + 1-octadec-11-enoyl-sn-glycerol 3-phosphate <-> 2 H+ + Glycerol-3-phosphate + octadecenoate  (cytosol)
   Genes: bin29.fa_assembly.RAST.CDS.296
   MetaNetX MNXR135846

10. sn-Glycerol-3-phosphate:NADP+ 2-oxidoreductase (rxn00612_c0), EC 1.1.1.94
   NADP + Glycerol-3-phosphate <-> NADPH + H+ + Glycerone-phosphate  (cytosol)
   Genes: bin29.fa_assembly.RAST.CDS.2528_mRNA and bin29.fa_assembly.RAST.CDS.1985 and bin29.fa_assembly.RAST.CDS.2528 and bin29.fa_assembly.RAST.CDS.1985_mRNA
   Rhea 11094, 11099; KEGG R00844; MetaNetX MNXR99877

11. sn-Glycerol-3-phosphate:NAD+ 2-oxidoreductase (rxn00611_c0), EC 1.1.1.94, 1.1.1.8
   NAD + Glycerol-3-phosphate <-> NADH + H+ + Glycerone-phosphate  (cytosol)
   Genes: bin29.fa_assembly.RAST.CDS.2528_mRNA and bin29.fa_assembly.RAST.CDS.1985 and bin29.fa_assembly.RAST.CDS.2528 and bin29.fa_assembly.RAST.CDS.1985_mRNA
   Rhea 11095; KEGG R00842; MetaNetX MNXR99876

12. sn-Glycerol-1-phosphate:NAD 2-oxidoreductase (rxn15545_c0), EC 1.1.1.261
   NAD + DL-Glyceryl 1-phosphate <-> NADH + H+ + Glycerone-phosphate  (cytosol)
   Genes: bin29.fa_assembly.RAST.CDS.717 and bin29.fa_assembly.RAST.CDS.717_mRNA
   Rhea 21415; KEGG R05679; MetaNetX MNXR109759

13. Phosphatidylglycerol synthase (n-C16:0) (rxn09111_c0), EC 2.7.8.5
   Glycerol-3-phosphate + CDP-1,2-dihexadecanoylglycerol <-> CMP + Phosphatidylglycerophosphate dihexadecanoyl  (cytosol)
   Genes: bin29.fa_assembly.RAST.CDS.1612_mRNA and bin29.fa_assembly.RAST.CDS.1612 and bin29.fa_assembly.RAST.CDS.1595 and bin29.fa_assembly.RAST.CDS.1595_mRNA
   MetaNetX MNXR102592

14. Phosphatidylglycerol synthase (n-C18:1) (rxn09114_c0), EC 2.7.8.5
   Glycerol-3-phosphate + CDP-1,2-dioctadec-11-enoylglycerol <-> CMP + Phosphatidylglycerophosphate dioctadec-11-enoyl  (cytosol)
   Genes: bin29.fa_assembly.RAST.CDS.1612_mRNA and bin29.fa_assembly.RAST.CDS.1612 and bin29.fa_assembly.RAST.CDS.1595 and bin29.fa_assembly.RAST.CDS.1595_mRNA
   MetaNetX MNXR135940

15. Lysophospholipase L2 (2-acylglycerophosphotidate, n-C18:0) (rxn08822_c0), EC 3.1.1.5
   H2O + 2-octadecanoyl-sn-glycerol 3-phosphate <-> 2 H+ + Glycerol-3-phosphate + ocdca  (cytosol)
   Genes: bin29.fa_assembly.RAST.CDS.296
   MetaNetX MNXR101167

16. Lysophospholipase L1 (2-acylglycerophosphotidate, n-C18:0) (periplasm) (rxn08801_c0), EC 3.1.1.5
   H2O + 1-octadecanoyl-sn-glycerol 3-phosphate <-> H+ + Glycerol-3-phosphate + ocdca  (cytosol)
   Genes: bin29.fa_assembly.RAST.CDS.296
   MetaNetX MNXR101146

17. Lysophospholipase L2 (2-acylglycerophosphotidate, n-C16:1) (rxn08821_c0), EC 3.1.1.5
   H2O + 2-hexadec-9-enoyl-sn-glycerol 3-phosphate <-> 2 H+ + Glycerol-3-phosphate + hexadecenoate  (cytosol)
   Genes: bin29.fa_assembly.RAST.CDS.296
   MetaNetX MNXR135864

18. glycerol-3-phosphate acyltransferase (C12:0) (rxn08546_c0), EC 2.3.1.15
   Glycerol-3-phosphate + Dodecanoyl-ACP -> ACP + 1-dodecanoyl-sn-glycerol 3-phosphate  (cytosol)
   Genes: bin29.fa_assembly.RAST.CDS.1601 and bin29.fa_assembly.RAST.CDS.1601_mRNA
   MetaNetX MNXR135825

19. 1-tetradecanoyl-sn-glycerol 3-phosphate O-acyltransferase (n-C12:0) (rxn08083_c0), EC 2.3.1.51
   H+ + Dodecanoyl-ACP + 1-dodecanoyl-sn-glycerol 3-phosphate -> ACP + 1,2-didodecanoyl-sn-glycerol 3-phosphate  (cytosol)
   Genes: bin29.fa_assembly.RAST.CDS.279 and bin29.fa_assembly.RAST.CDS.2563
   MetaNetX MNXR135724

20. CDP-diacylglycerol synthetase (n-C12:0) (rxn08306_c0), EC 2.7.7.41
   CTP + 1,2-didodecanoyl-sn-glycerol 3-phosphate -> PPi + H+ + CDP-1,2-didodecanoylglycerol  (cytosol)
   Genes: bin29.fa_assembly.RAST.CDS.2409 and bin29.fa_assembly.RAST.CDS.2409_mRNA
   MetaNetX MNXR97154

21. Phosphatidylglycerol synthase (n-C12:0) (rxn09108_c0), EC 2.7.8.5
   Glycerol-3-phosphate + CDP-1,2-didodecanoylglycerol <-> CMP + Phosphatidylglycerophosphate didodecanoyl  (cytosol)
   Genes: bin29.fa_assembly.RAST.CDS.1612_mRNA and bin29.fa_assembly.RAST.CDS.1612 and bin29.fa_assembly.RAST.CDS.1595 and bin29.fa_assembly.RAST.CDS.1595_mRNA
   MetaNetX MNXR135937

22. Phosphatidylglycerol synthase (n-C18:0) (rxn09113_c0), EC 2.7.8.5
   Glycerol-3-phosphate + CDP-1,2-dioctadecanoylglycerol <-> CMP + Phosphatidylglycerophosphate dioctadecanoyl  (cytosol)
   Genes: bin29.fa_assembly.RAST.CDS.1612_mRNA and bin29.fa_assembly.RAST.CDS.1612 and bin29.fa_assembly.RAST.CDS.1595 and bin29.fa_assembly.RAST.CDS.1595_mRNA
   MetaNetX MNXR102595

23. phosphatidylglycerol phosphate phosphatase (n-C18:0) (rxn09106_c0), EC 3.1.3.27
   H2O + Phosphatidylglycerophosphate dioctadecanoyl -> Phosphate + H+ + Phosphatidylglycerol dioctadecanoyl  (cytosol)
   MetaNetX MNXR102566

24. Lysophospholipase L2 (2-acylglycerophosphotidate, n-C16:0) (rxn08820_c0), EC 3.1.1.5
   H2O + 2-hexadecanoyl-sn-glycerol 3-phosphate <-> 2 H+ + Glycerol-3-phosphate + Palmitate  (cytosol)
   Genes: bin29.fa_assembly.RAST.CDS.296
   MetaNetX MNXR101165

25. Phosphatidylglycerol synthase (n-C14:1) (rxn09110_c0), EC 2.7.8.5
   Glycerol-3-phosphate + CDP-1,2-ditetradec-7-enoylglycerol <-> CMP + Phosphatidylglycerophosphate ditetradec-7-enoyl  (cytosol)
   Genes: bin29.fa_assembly.RAST.CDS.1612_mRNA and bin29.fa_assembly.RAST.CDS.1612 and bin29.fa_assembly.RAST.CDS.1595 and bin29.fa_assembly.RAST.CDS.1595_mRNA
   MetaNetX MNXR135939

26. Lysophospholipase L2 (2-acylglycerophosphotidate, n-C14:0) (rxn08818_c0), EC 3.1.1.5
   H2O + 2-tetradecanoyl-sn-glycerol 3-phosphate <-> 2 H+ + Glycerol-3-phosphate + Myristic acid  (cytosol)
   Genes: bin29.fa_assembly.RAST.CDS.296
   MetaNetX MNXR135862

27. Glycerophosphodiester phosphodiesterase (Glycerophosphoserine) (rxn08668_c0), EC 3.1.4.46
   H2O + Glycerophosphoserine <-> L-Serine + H+ + Glycerol-3-phosphate  (cytosol)
   Genes: bin29.fa_assembly.RAST.CDS.3214_mRNA and bin29.fa_assembly.RAST.CDS.3214
   Rhea 29876; MetaNetX MNXR100412

28. Phosphatidylserine syntase (n-C18:0) (rxn09210_c0), EC 2.7.8.8
   L-Serine + CDP-1,2-dioctadecanoylglycerol -> CMP + 2 H+ + phosphatidylserine dioctadecanoyl  (cytosol)
   MetaNetX MNXR103271

29. Phosphatidylserine decarboxylase (n-C18:0) (rxn09202_c0), EC 4.1.1.65
   phosphatidylserine dioctadecanoyl + 2 H+ -> CO2 + phosphatidylethanolamine dioctadecanoyl  (cytosol)
   MetaNetX MNXR103234

30. glycerol-3-phosphate acyltransferase (C14:1) (rxn08548_c0), EC 2.3.1.15
   2 H+ + Glycerol-3-phosphate + Tetradecenoyl-ACP -> ACP + 1-tetradec-7-enoyl-sn-glycerol 3-phosphate  (cytosol)
   Genes: bin29.fa_assembly.RAST.CDS.1601 and bin29.fa_assembly.RAST.CDS.1601_mRNA
   MetaNetX MNXR135826

31. Lysophospholipase L1 (2-acylglycerophosphotidate, n-C14:1) (periplasm) (rxn08798_c0), EC 3.1.1.5
   H2O + 1-tetradec-7-enoyl-sn-glycerol 3-phosphate -> 2 H+ + Glycerol-3-phosphate + tetradecenoate  (cytosol)
   Genes: bin29.fa_assembly.RAST.CDS.296
   MetaNetX MNXR135844

32. Phosphatidylglycerol synthase (n-C14:0) (rxn09109_c0), EC 2.7.8.5
   Glycerol-3-phosphate + CDP-1,2-ditetradecanoylglycerol <-> CMP + Phosphatidylglycerophosphate ditetradecanoyl  (cytosol)
   Genes: bin29.fa_assembly.RAST.CDS.1612_mRNA and bin29.fa_assembly.RAST.CDS.1612 and bin29.fa_assembly.RAST.CDS.1595 and bin29.fa_assembly.RAST.CDS.1595_mRNA
   MetaNetX MNXR135938

33. glycerol-3-phosphate acyltransferase (C16:0) (rxn08549_c0), EC 2.3.1.15
   2 H+ + Glycerol-3-phosphate + Palmitoyl-ACP -> ACP + 1-hexadecanoyl-sn-glycerol 3-phosphate  (cytosol)
   Genes: bin29.fa_assembly.RAST.CDS.1601 and bin29.fa_assembly.RAST.CDS.1601_mRNA
   MetaNetX MNXR135827

34. 1-hexadecanoyl-sn-glycerol 3-phosphate O-acyltransferase (n-C16:0) (rxn08086_c0), EC 2.3.1.51
   H+ + Palmitoyl-ACP + 1-hexadecanoyl-sn-glycerol 3-phosphate -> ACP + 1,2-dihexadecanoyl-sn-glycerol 3-phosphate  (cytosol)
   Genes: bin29.fa_assembly.RAST.CDS.279 and bin29.fa_assembly.RAST.CDS.2563
   MetaNetX MNXR135726

35. CDP-diacylglycerol synthetase (n-C16:0) (rxn08309_c0), EC 2.7.7.41
   CTP + 1,2-dihexadecanoyl-sn-glycerol 3-phosphate -> PPi + H+ + CDP-1,2-dihexadecanoylglycerol  (cytosol)
   Genes: bin29.fa_assembly.RAST.CDS.2409 and bin29.fa_assembly.RAST.CDS.2409_mRNA
   MetaNetX MNXR97157

36. Lysophospholipase L1 (2-acylglycerophosphotidate, n-C16:1) (periplasm) (rxn08800_c0), EC 3.1.1.5
   H2O + 1-hexadec-9-enoyl-sn-glycerol 3-phosphate <-> 2 H+ + Glycerol-3-phosphate + hexadecenoate  (cytosol)
   Genes: bin29.fa_assembly.RAST.CDS.296
   MetaNetX MNXR135845

37. Lysophospholipase L1 (2-acylglycerophosphotidate, n-C14:0) (periplasm) (rxn08797_c0), EC 3.1.1.5
   H2O + 1-tetradecanoyl-sn-glycerol 3-phosphate <-> H+ + Glycerol-3-phosphate + Myristic acid  (cytosol)
   Genes: bin29.fa_assembly.RAST.CDS.296
   MetaNetX MNXR135843

38. Phosphatidylglycerol synthase (n-C16:1) (rxn09112_c0), EC 2.7.8.5
   Glycerol-3-phosphate + CDP-1,2-dihexadec-9-enoylglycerol <-> CMP + Phosphatidylglycerophosphate dihexadec-9-enoyl  (cytosol)
   Genes: bin29.fa_assembly.RAST.CDS.1612_mRNA and bin29.fa_assembly.RAST.CDS.1612 and bin29.fa_assembly.RAST.CDS.1595 and bin29.fa_assembly.RAST.CDS.1595_mRNA
   MetaNetX MNXR102594

39. Lysophospholipase L2 (2-acylglycerophosphoethanolamine, n-C14:0) (rxn08839_c0), EC 3.1.1.5
   H2O + 2-Acyl-sn-glycero-3-phosphoethanolamine tetradecanoyl <-> H+ + Glycerophosphoethanolamine + Myristic acid  (cytosol)
   Genes: bin29.fa_assembly.RAST.CDS.296
   MetaNetX MNXR142325

40. Lysophospholipase L2 (2-acylglycerophosphoethanolamine, n-C18:1) (rxn08844_c0), EC 3.1.1.5
   H2O + 2-Acyl-sn-glycero-3-phosphoethanolamine octadec-11-enoyl <-> H+ + Glycerophosphoethanolamine + octadecenoate  (cytosol)
   Genes: bin29.fa_assembly.RAST.CDS.296
   MetaNetX MNXR142330

41. Lysophospholipase L2 (2-acylglycerophosphoethanolamine, n-C18:0) (rxn08843_c0), EC 3.1.1.5
   H2O + 2-Acyl-sn-glycero-3-phosphoethanolamine (n-C18:0) <-> H+ + Glycerophosphoethanolamine + ocdca  (cytosol)
   Genes: bin29.fa_assembly.RAST.CDS.296
   MetaNetX MNXR142329

42. Lysophospholipase L1 (2-acylglycerophosphoethanolamine, n-C14:0) (periplasm) (rxn08804_c0), EC 3.1.1.5
   H2O + 1-Acyl-sn-glycero-3-phosphoethanolamine tetradecanoyl <-> H+ + Glycerophosphoethanolamine + Myristic acid  (cytosol)
   Genes: bin29.fa_assembly.RAST.CDS.296
   MetaNetX MNXR142311

43. Lysophospholipase L1 (2-acylglycerophosphoethanolamine, n-C12:0) (periplasm) (rxn08803_c0), EC 3.1.1.5
   H2O + 1-Acyl-sn-glycero-3-phosphoethanolamine dodecanoyl <-> H+ + Glycerophosphoethanolamine + ddca  (cytosol)
   Genes: bin29.fa_assembly.RAST.CDS.296
   MetaNetX MNXR142310

44. sn-Glycero-3-phosphoethanolamine glycerophosphohydrolase (rxn01073_c0), EC 3.1.4.2, 3.1.4.46
   H2O + Glycerophosphoethanolamine -> H+ + Glycerol-3-phosphate + Aminoethanol  (cytosol)
   Genes: bin29.fa_assembly.RAST.CDS.3214_mRNA and bin29.fa_assembly.RAST.CDS.3214
   Rhea 29322; KEGG R01470; MetaNetX MNXR141883, MNXR100411

45. Lysophospholipase L1 (2-acylglycerophosphoethanolamine, n-C16:0) (periplasm) (rxn08806_c0), EC 3.1.1.5
   H2O + 1-Acyl-sn-glycero-3-phosphoethanolamine hexadecanoyl <-> H+ + Palmitate + Glycerophosphoethanolamine  (cytosol)
   Genes: bin29.fa_assembly.RAST.CDS.296
   MetaNetX MNXR142313

46. Lysophospholipase L1 (2-acylglycerophosphoglycerol, n-C16:0) (periplasm) (rxn08813_c0), EC 3.1.1.5
   H2O + 1-Acyl-sn-glycero-3-phosphoglycerol hexadecanoyl <-> H+ + Palmitate + Glycerophosphoglycerol  (cytosol)
   Genes: bin29.fa_assembly.RAST.CDS.296
   MetaNetX MNXR135857

47. Lysophospholipase L2 (2-acylglycerophosphoglycerol, n-C16:0) (rxn08848_c0), EC 3.1.1.5
   H2O + 2-Acyl-sn-glycero-3-phosphoglycerol hexadecanoyl <-> H+ + Palmitate + Glycerophosphoglycerol  (cytosol)
   Genes: bin29.fa_assembly.RAST.CDS.296
   MetaNetX MNXR135888

48. Glycerophosphodiester phosphodiesterase (Glycerophosphoglycerol) (rxn08669_c0), EC 3.1.4.46
   H2O + Glycerophosphoglycerol -> H+ + Glycerol-3-phosphate + Glycerol  (cytosol)
   Genes: bin29.fa_assembly.RAST.CDS.3214_mRNA and bin29.fa_assembly.RAST.CDS.3214
   Rhea 29908; MetaNetX MNXR100413

49. Lysophospholipase L1 (2-acylglycerophosphoglycerol, n-C16:1) (periplasm) (rxn08814_c0), EC 3.1.1.5
   H2O + 1-Acyl-sn-glycero-3-phosphoglycerol hexadec-9-enoyl <-> H+ + Glycerophosphoglycerol + hexadecenoate  (cytosol)
   Genes: bin29.fa_assembly.RAST.CDS.296
   MetaNetX MNXR135858

50. Lysophospholipase L2 (2-acylglycerophosphoglycerol, n-C12:0) (rxn08845_c0), EC 3.1.1.5
   H2O + 2-Acyl-sn-glycero-3-phosphoglycerol dodecanoyl <-> H+ + ddca + Glycerophosphoglycerol  (cytosol)
   Genes: bin29.fa_assembly.RAST.CDS.296
   MetaNetX MNXR135885

51. Lysophospholipase L1 (2-acylglycerophosphoglycerol, n-C12:0) (periplasm) (rxn08810_c0), EC 3.1.1.5
   H2O + 1-Acyl-sn-glycero-3-phosphoglycerol dodecanoyl <-> H+ + ddca + Glycerophosphoglycerol  (cytosol)
   Genes: bin29.fa_assembly.RAST.CDS.296
   MetaNetX MNXR135854

52. Lysophospholipase L1 (2-acylglycerophosphoglycerol, n-C18:0) (periplasm) (rxn08815_c0), EC 3.1.1.5
   H2O + 1-Acyl-sn-glycero-3-phosphoglycerol octadecanoyl <-> H+ + ocdca + Glycerophosphoglycerol  (cytosol)
   Genes: bin29.fa_assembly.RAST.CDS.296
   MetaNetX MNXR135859

53. Lysophospholipase L2 (2-acylglycerophosphoglycerol, n-C18:0) (rxn08850_c0), EC 3.1.1.5
   H2O + 2-Acyl-sn-glycero-3-phosphoglycerol octadecanoyl <-> H+ + ocdca + Glycerophosphoglycerol  (cytosol)
   Genes: bin29.fa_assembly.RAST.CDS.296
   MetaNetX MNXR135890

54. Lysophospholipase L1 (2-acylglycerophosphoglycerol, n-C14:1) (periplasm) (rxn08812_c0), EC 3.1.1.5
   H2O + 1-Acyl-sn-glycero-3-phosphoglycerol tetradec-7-enoyl <-> H+ + Glycerophosphoglycerol + tetradecenoate  (cytosol)
   Genes: bin29.fa_assembly.RAST.CDS.296
   MetaNetX MNXR135856

55. Lysophospholipase L2 (2-acylglycerophosphoglycerol, n-C14:0) (rxn08846_c0), EC 3.1.1.5
   H2O + 2-Acyl-sn-glycero-3-phosphoglycerol tetradecanoyl <-> H+ + Glycerophosphoglycerol + Myristic acid  (cytosol)
   Genes: bin29.fa_assembly.RAST.CDS.296
   MetaNetX MNXR135886

56. Lysophospholipase L2 (2-acylglycerophosphoglycerol, n-C18:1) (rxn08851_c0), EC 3.1.1.5
   H2O + 2-Acyl-sn-glycero-3-phosphoglycerol octadec-11-enoyl <-> H+ + Glycerophosphoglycerol + octadecenoate  (cytosol)
   Genes: bin29.fa_assembly.RAST.CDS.296
   MetaNetX MNXR135891

57. Lysophospholipase L1 (2-acylglycerophosphoglycerol, n-C14:0) (periplasm) (rxn08811_c0), EC 3.1.1.5
   H2O + 1-Acyl-sn-glycero-3-phosphoglycerol tetradecanoyl <-> H+ + Glycerophosphoglycerol + Myristic acid  (cytosol)
   Genes: bin29.fa_assembly.RAST.CDS.296
   MetaNetX MNXR135855

58. Lysophospholipase L1 (2-acylglycerophosphoglycerol, n-C18:1) (periplasm) (rxn08816_c0), EC 3.1.1.5
   H2O + 1-Acyl-sn-glycero-3-phosphoglycerol octadec-11-enoyl <-> H+ + Glycerophosphoglycerol + octadecenoate  (cytosol)
   Genes: bin29.fa_assembly.RAST.CDS.296
   MetaNetX MNXR135860

59. Lysophospholipase L2 (2-acylglycerophosphoglycerol, n-C16:1) (rxn08849_c0), EC 3.1.1.5
   H2O + 2-Acyl-sn-glycero-3-phosphoglycerol hexadec-9-enoyl <-> H+ + Glycerophosphoglycerol + hexadecenoate  (cytosol)
   Genes: bin29.fa_assembly.RAST.CDS.296
   MetaNetX MNXR135889

60. Lysophospholipase L2 (2-acylglycerophosphoethanolamine, n-C16:1) (rxn08842_c0), EC 3.1.1.5
   H2O + 2-Acyl-sn-glycero-3-phosphoethanolamine hexadec-9-enoyl <-> H+ + Glycerophosphoethanolamine + hexadecenoate  (cytosol)
   Genes: bin29.fa_assembly.RAST.CDS.296
   MetaNetX MNXR142328

61. Lysophospholipase L1 (2-acylglycerophosphoethanolamine, n-C14:1) (periplasm) (rxn08805_c0), EC 3.1.1.5
   H2O + 1-Acyl-sn-glycero-3-phosphoethanolamine tetradec-7-enoyl <-> H+ + Glycerophosphoethanolamine + tetradecenoate  (cytosol)
   Genes: bin29.fa_assembly.RAST.CDS.296
   MetaNetX MNXR142312

62. 1-tetradec-7-enoyl-sn-glycerol 3-phosphate O-acyltransferase (n-C14:1) (rxn08085_c0), EC 2.3.1.51
   H+ + Tetradecenoyl-ACP + 1-tetradec-7-enoyl-sn-glycerol 3-phosphate -> ACP + 1,2-ditetradec-7-enoyl-sn-glycerol 3-phosphate  (cytosol)
   Genes: bin29.fa_assembly.RAST.CDS.279 and bin29.fa_assembly.RAST.CDS.2563
   MetaNetX MNXR135725

63. CDP-diacylglycerol synthetase (n-C14:1) (rxn08308_c0), EC 2.7.7.41
   CTP + 1,2-ditetradec-7-enoyl-sn-glycerol 3-phosphate -> PPi + H+ + CDP-1,2-ditetradec-7-enoylglycerol  (cytosol)
   Genes: bin29.fa_assembly.RAST.CDS.2409 and bin29.fa_assembly.RAST.CDS.2409_mRNA
   MetaNetX MNXR97156

64. 1-tetradecanoyl-sn-glycerol 3-phosphate O-acyltransferase (n-C14:0) (rxn08084_c0), EC 2.3.1.51
   H+ + Myristoyl-ACP + 1-tetradecanoyl-sn-glycerol 3-phosphate -> ACP + 1,2-ditetradecanoyl-sn-glycerol 3-phosphate  (cytosol)
   Genes: (bin29.fa_assembly.RAST.CDS.279 and bin29.fa_assembly.RAST.CDS.2563) or (bin29.fa_assembly.RAST.CDS.1575 and bin29.fa_assembly.RAST.CDS.1575_mRNA)
   MetaNetX MNXR120588

65. CDP-diacylglycerol synthetase (n-C14:0) (rxn08307_c0), EC 2.7.7.41
   CTP + 1,2-ditetradecanoyl-sn-glycerol 3-phosphate -> PPi + H+ + CDP-1,2-ditetradecanoylglycerol  (cytosol)
   Genes: bin29.fa_assembly.RAST.CDS.2409 and bin29.fa_assembly.RAST.CDS.2409_mRNA
   MetaNetX MNXR97155

66. diacylglycerol kinase (n-C14:1) (rxn08296_c0), EC 2.7.1.107
   ATP + 1,2-Diacyl-sn-glycerol ditetradec-7-enoyl -> ADP + 1,2-ditetradec-7-enoyl-sn-glycerol 3-phosphate  (cytosol)
   Genes: bin29.fa_assembly.RAST.CDS.77_mRNA and bin29.fa_assembly.RAST.CDS.77
   MetaNetX MNXR135767

67. sn-Glycero-3-phosphocholine glycerophosphohydrolase (rxn00758_c0), EC 3.1.4.2, 3.1.4.46
   H2O + Glycerophosphocholine -> H+ + Glycerol-3-phosphate + Choline  (cytosol)
   Genes: bin29.fa_assembly.RAST.CDS.3214_mRNA and bin29.fa_assembly.RAST.CDS.3214
   Rhea 16064, 16062; KEGG R01030; MetaNetX MNXR100410, MNXR141159

68. diacylglycerol kinase (n-C18:1) (rxn08300_c0), EC 2.7.1.107
   ATP + 1,2-Diacyl-sn-glycerol dioctadec-11-enoyl <-> ADP + 1,2-dioctadec-11-enoyl-sn-glycerol 3-phosphate  (cytosol)
   Genes: bin29.fa_assembly.RAST.CDS.77_mRNA and bin29.fa_assembly.RAST.CDS.77
   MetaNetX MNXR135771

69. CDP-diacylglycerol synthetase (n-C18:1) (rxn08312_c0), EC 2.7.7.41
   CTP + 1,2-dioctadec-11-enoyl-sn-glycerol 3-phosphate -> PPi + H+ + CDP-1,2-dioctadec-11-enoylglycerol  (cytosol)
   Genes: bin29.fa_assembly.RAST.CDS.2409 and bin29.fa_assembly.RAST.CDS.2409_mRNA
   MetaNetX MNXR97161

70. diacylglycerol kinase (n-C16:0) (rxn08297_c0), EC 2.7.1.107
   ATP + 1,2-Diacyl-sn-glycerol dihexadecanoyl -> ADP + 1,2-dihexadecanoyl-sn-glycerol 3-phosphate  (cytosol)
   Genes: bin29.fa_assembly.RAST.CDS.77_mRNA and bin29.fa_assembly.RAST.CDS.77
   MetaNetX MNXR135768

71. Lysophospholipase L2 (2-acylglycerophosphoglycerol, n-C14:1) (rxn08847_c0), EC 3.1.1.5
   H2O + 2-Acyl-sn-glycero-3-phosphoglycerol tetradec-7-enoyl -> H+ + Glycerophosphoglycerol + tetradecenoate  (cytosol)
   Genes: bin29.fa_assembly.RAST.CDS.296
   MetaNetX MNXR135887

72. diacylglycerol kinase (n-C18:0) (rxn08299_c0), EC 2.7.1.107
   ATP + 1,2-Diacyl-sn-glycerol dioctadecanoyl -> ADP + 1,2-dioctadecanoyl-sn-glycerol 3-phosphate  (cytosol)
   Genes: bin29.fa_assembly.RAST.CDS.77_mRNA and bin29.fa_assembly.RAST.CDS.77
   MetaNetX MNXR135770

73. CDP-diacylglycerol synthetase (n-C18:0) (rxn08311_c0), EC 2.7.7.41
   CTP + 1,2-dioctadecanoyl-sn-glycerol 3-phosphate -> PPi + H+ + CDP-1,2-dioctadecanoylglycerol  (cytosol)
   Genes: bin29.fa_assembly.RAST.CDS.2409 and bin29.fa_assembly.RAST.CDS.2409_mRNA
   MetaNetX MNXR97160

74. Phospholipase A2 (phosphatidate, n-C18:0) (periplasm) (rxn09149_c0), EC 3.1.1.4
   H2O + 1,2-dioctadecanoyl-sn-glycerol 3-phosphate -> 2 H+ + ocdca + 1-octadecanoyl-sn-glycerol 3-phosphate  (cytosol)
   MetaNetX MNXR102994

75. 1-octadecanoyl-sn-glycerol 3-phosphate O-acyltransferase (n-C18:0) (rxn08088_c0), EC 2.3.1.51
   2 H+ + Octadecanoyl-ACP + 1-octadecanoyl-sn-glycerol 3-phosphate -> ACP + 1,2-dioctadecanoyl-sn-glycerol 3-phosphate  (cytosol)
   Genes: bin29.fa_assembly.RAST.CDS.279 and bin29.fa_assembly.RAST.CDS.2563
   MetaNetX MNXR135728

76. 1-octadec-7-enoyl-sn-glycerol 3-phosphate O-acyltransferase (n-C18:1) (rxn08089_c0), EC 2.3.1.51
   H+ + Octadecenoyl-ACP + 1-octadec-11-enoyl-sn-glycerol 3-phosphate -> ACP + 1,2-dioctadec-11-enoyl-sn-glycerol 3-phosphate  (cytosol)
   Genes: (bin29.fa_assembly.RAST.CDS.279 and bin29.fa_assembly.RAST.CDS.2563) or (bin29.fa_assembly.RAST.CDS.1575 and bin29.fa_assembly.RAST.CDS.1575_mRNA)
   MetaNetX MNXR135729

77. Lysophospholipase L2 (2-acylglycerophosphoethanolamine, n-C14:1) (rxn08840_c0), EC 3.1.1.5
   H2O + 2-Acyl-sn-glycero-3-phosphoethanolamine tetradec-7-enoyl -> H+ + Glycerophosphoethanolamine + tetradecenoate  (cytosol)
   Genes: bin29.fa_assembly.RAST.CDS.296
   MetaNetX MNXR142326

78. 1-hexadec-7-enoyl-sn-glycerol 3-phosphate O-acyltransferase (n-C16:1) (rxn08087_c0), EC 2.3.1.51
   H+ + Hexadecenoyl-ACP + 1-hexadec-9-enoyl-sn-glycerol 3-phosphate -> ACP + 1,2-dihexadec-9-enoyl-sn-glycerol 3-phosphate  (cytosol)
   Genes: bin29.fa_assembly.RAST.CDS.279 and bin29.fa_assembly.RAST.CDS.2563
   MetaNetX MNXR135727

79. CDP-diacylglycerol synthetase (n-C16:1) (rxn08310_c0), EC 2.7.7.41
   CTP + 1,2-dihexadec-9-enoyl-sn-glycerol 3-phosphate -> PPi + H+ + CDP-1,2-dihexadec-9-enoylglycerol  (cytosol)
   Genes: bin29.fa_assembly.RAST.CDS.2409 and bin29.fa_assembly.RAST.CDS.2409_mRNA
   MetaNetX MNXR97159

80. Lysophospholipase L1 (2-acylglycerophosphoethanolamine, n-C18:0) (periplasm) (rxn08808_c0), EC 3.1.1.5
   H2O + H+ + L-2-Lysophosphatidylethanolamine -> Glycerophosphoethanolamine + ocdca  (cytosol)
   Genes: bin29.fa_assembly.RAST.CDS.296
   MetaNetX MNXR142315

81. Lysophospholipase L2 (2-acylglycerophosphotidate, n-C14:1) (rxn08819_c0), EC 3.1.1.5
   H2O + 2-tetradec-7-enoyl-sn-glycerol 3-phosphate -> 2 H+ + Glycerol-3-phosphate + tetradecenoate  (cytosol)
   Genes: bin29.fa_assembly.RAST.CDS.296
   MetaNetX MNXR135863

82. diacylglycerol kinase (n-C12:0) (rxn08294_c0), EC 2.7.1.107
   ATP + 1,2-Diacyl-sn-glycerol didodecanoyl -> ADP + 1,2-didodecanoyl-sn-glycerol 3-phosphate  (cytosol)
   Genes: bin29.fa_assembly.RAST.CDS.77_mRNA and bin29.fa_assembly.RAST.CDS.77
   MetaNetX MNXR135765

83. diacylglycerol kinase (n-C14:0) (rxn08295_c0), EC 2.7.1.107
   ATP + 1,2-Diacyl-sn-glycerol ditetradecanoyl -> ADP + 1,2-ditetradecanoyl-sn-glycerol 3-phosphate  (cytosol)
   Genes: bin29.fa_assembly.RAST.CDS.77_mRNA and bin29.fa_assembly.RAST.CDS.77
   MetaNetX MNXR135766

84. diacylglycerol kinase (n-C16:1) (rxn08298_c0), EC 2.7.1.107
   ATP + 1,2-Diacyl-sn-glycerol dihexadec-9-enoyl -> ADP + 1,2-dihexadec-9-enoyl-sn-glycerol 3-phosphate  (cytosol)
   Genes: bin29.fa_assembly.RAST.CDS.77_mRNA and bin29.fa_assembly.RAST.CDS.77
   MetaNetX MNXR135769